Purine catabolism in Staphylococcus aureus M1374
Subsystem of AGORA2 Staphylococcus aureus M1374, a genome-scale metabolic model of Staphylococcus aureus M1374, version 2.01. It holds 10 reactions and 9 genes.

1. 5aizc decarboxylase, EC 4.1.1.21
   5-amino-1-(5-phospho-D-ribosyl)imidazole-4-carboxylate + H+ => 5-amino-1-(5-phospho-D-ribosyl)imidazole + CO2  (cytosol)
   Genes: (WWO_RS08875 and WWO_RS08870) or WWO_RS08875 or WWO_RS08870

2. adenosine hydrolase, EC 3.2.2.8
   Adenosine + H2O => Adenine + D-ribose  (cytosol)
   Genes: WWO_RS04990

3. Purine-Nucleoside Phosphorylase (Deoxyadenosine), EC 2.4.2.1
   2-deoxyadenosine + phosphate <=> 2-Deoxy-D-ribose 1-phosphate + Adenine  (cytosol)
   Genes: WWO_RS14490 or WWO_RS04465

4. Purine-Nucleoside Phosphorylase (Deoxyguanosine), EC 2.4.2.1, 2.4.2.4
   Deoxyguanosine + phosphate <=> 2-Deoxy-D-ribose 1-phosphate + Guanine  (cytosol)
   Genes: WWO_RS04465 or WWO_RS14490

5. Purine-Nucleoside Phosphorylase (Deoxyinosine), EC 2.4.2.1, 2.4.2.4
   Deoxyinosine + phosphate <=> 2-Deoxy-D-ribose 1-phosphate + Hypoxanthine  (cytosol)
   Genes: WWO_RS04465 or WWO_RS14490

6. Purine-Nucleoside Phosphorylase (Inosine), EC 2.4.2.1, 2.4.2.15
   Inosine + phosphate <=> Hypoxanthine + alpha-D-Ribose 1-phosphate  (cytosol)
   Genes: WWO_RS14490 or WWO_RS04465

7. Purine-Nucleoside Phosphorylase (Guanosine), EC 2.4.2.1, 2.4.2.15
   Guanosine + phosphate <=> Guanine + alpha-D-Ribose 1-phosphate  (cytosol)
   Genes: WWO_RS14490 or WWO_RS04465

8. 5-Nucleotidase (IMP), EC 3.1.3.5, 3.1.3.99
   H2O + IMP => Inosine + phosphate  (cytosol)
   Genes: WWO_RS17450

9. xanthine phosphoribosyltransferase, EC 2.4.2.22, 2.4.2.8
   5-Phospho-alpha-D-ribose 1-diphosphate + Xanthine => Diphosphate + Xanthosine 5-phosphate  (cytosol)
   Genes: 1169275.3.331.peg

10. Xanthine phosphoribosyltransferase, reversible, EC 2.4.2.22, 2.4.2.8
   Diphosphate + Xanthosine 5-phosphate <=> 5-Phospho-alpha-D-ribose 1-diphosphate + Xanthine  (cytosol)
   Genes: WWO_RS06305 or WWO_RS05680

Genes: WWO_RS08875, WWO_RS08870, WWO_RS04990, WWO_RS17450, WWO_RS14490, WWO_RS04465, 1169275.3.331.peg, WWO_RS06305, WWO_RS05680